Cardiolipin Biosynthesis CL(18:2(9Z,12Z)/22:5(7Z,10Z,13Z,16Z,19Z)/18:0/16:0) (SMP0659242)

Organism: Rattus norvegicus
Category: Metabolite Pathway / Metabolic
Propagated by homology from SMP0218704

Description:
Cardiolipin (CL) is an important component of the inner mitochondrial membrane where it constitutes about 20% of the total lipid composition. It is essential for the optimal function of numerous enzymes that are involved in mitochondrial energy metabolism (Wikipedia). Cardiolipin biosynthesis occurs mainly in the mitochondria, but there also exists an alternative synthesis route for CDP-diacylglycerol that takes place in the endoplasmic reticulum. This second route may supplement this pathway. All membrane-localized enzymes are coloured dark green in the image. First, dihydroxyacetone phosphate (or glycerone phosphate) from glycolysis is used by the cytosolic enzyme glycerol-3-phosphate dehydrogenase [NAD(+)] to synthesize sn-glycerol 3-phosphate. Second, the mitochondrial outer membrane enzyme glycerol-3-phosphate acyltransferase esterifies an acyl-group to the sn-1 position of sn-glycerol 3-phosphate to form 1-acyl-sn-glycerol 3-phosphate (lysophosphatidic acid or LPA). Third, the enzyme 1-acyl-sn-glycerol-3-phosphate acyltransferase converts LPA into phosphatidic acid (PA or 1,2-diacyl-sn-glycerol 3-phosphate) by esterifying an acyl-group to the sn-2 position of the glycerol backbone. PA is then transferred to the inner mitochondrial membrane to continue cardiolipin synthesis. Fourth, magnesium-dependent phosphatidate cytidylyltransferase catalyzes the conversion of PA into CDP-diacylglycerol. Fifth, CDP-diacylglycerol--glycerol-3-phosphate 3-phosphatidyltransferase synthesizes phosphatidylglycerophosphate (PGP). Sixth, phosphatidylglycerophosphatase and protein-tyrosine phosphatase dephosphorylates PGP to form phosphatidylglycerol (PG). Last, cardiolipin synthase catalyzes the synthesis of cardiolipin by transferring a phosphatidyl group from a second CDP-diacylglycerol to PG. It requires a divalent metal cation cofactor.

References:
PMID 15057822, PMID 22673903, PMID 15489334, PMID 15632090